A KEGG organism pathway
Organism: Vagococcus coleopterorum (Prokaryotes > Bacteria > Bacilli > Vagococcus)
Projected from a reference pathway through KEGG orthologs, so not all of it need apply to this organism.
Only part of this genome's gene assignments is listed here.

## Reaction sequence 1
(1) Dimethylallyl diphosphate + Isopentenyl diphosphate <=> Geranyl diphosphate. Dimethylallyl diphosphate + Isopentenyl diphosphate <=> Diphosphate + Geranyl diphosphate (R01658, EC 2.5.1.1). Catalysed by geranylgeranyl diphosphate synthase, type II: G7081_00060.
(2) Geranyl diphosphate + Isopentenyl diphosphate <=> trans,trans-Farnesyl diphosphate. Geranyl diphosphate + Isopentenyl diphosphate <=> Diphosphate + trans,trans-Farnesyl diphosphate (R02003, EC 2.5.1.10). Catalysed by geranylgeranyl diphosphate synthase, type II: G7081_00060.
(3) trans,trans-Farnesyl diphosphate + Isopentenyl diphosphate <=> Geranylgeranyl diphosphate. trans,trans-Farnesyl diphosphate + Isopentenyl diphosphate <=> Diphosphate + Geranylgeranyl diphosphate (R02061, EC 2.5.1.29). Catalysed by geranylgeranyl diphosphate synthase, type II: G7081_00060.

## Reaction sequence 2 (genes listed for only part of it)
(1) Phosphoenolpyruvate + D-Erythrose 4-phosphate <=> 2-Dehydro-3-deoxy-D-arabino-heptonate 7-phosphate. Phosphoenolpyruvate + D-Erythrose 4-phosphate + H2O <=> 2-Dehydro-3-deoxy-D-arabino-heptonate 7-phosphate + Orthophosphate (R01826, EC 2.5.1.54). Catalysed by 3-deoxy-7-phosphoheptulonate synthase: aroF (G7081_05440).
(2) 2-Dehydro-3-deoxy-D-arabino-heptonate 7-phosphate <=> 3-Dehydroquinate. 2-Dehydro-3-deoxy-D-arabino-heptonate 7-phosphate <=> 3-Dehydroquinate + Orthophosphate (R03083, EC 4.2.3.4). Catalysed by 3-dehydroquinate synthase: aroB (G7081_05445).
(3) 3-Dehydroquinate <=> 3-Dehydroshikimate. 3-Dehydroquinate <=> 3-Dehydroshikimate + H2O (R03084, EC 4.2.1.10). Catalysed by 3-dehydroquinate dehydratase I: aroD (G7081_03845).
(4) 3-Dehydroshikimate <=> Shikimate. Reaction R02413.
(5) Shikimate <=> Shikimate 3-phosphate. ATP + Shikimate <=> ADP + Shikimate 3-phosphate (R02412, EC 2.7.1.71). Catalysed by shikimate kinase: G7081_05460.
(6) Shikimate 3-phosphate <=> 5-O-(1-Carboxyvinyl)-3-phosphoshikimate. Phosphoenolpyruvate + Shikimate 3-phosphate <=> Orthophosphate + 5-O-(1-Carboxyvinyl)-3-phosphoshikimate (R03460, EC 2.5.1.19). Catalysed by 3-phosphoshikimate 1-carboxyvinyltransferase: aroA (G7081_05455).
(7) 5-O-(1-Carboxyvinyl)-3-phosphoshikimate <=> Chorismate. 5-O-(1-Carboxyvinyl)-3-phosphoshikimate <=> Chorismate + Orthophosphate (R01714, EC 4.2.3.5). Catalysed by chorismate synthase: aroC (G7081_05450).

## Reaction sequence 3 (genes listed for only part of it)
(1) Acetyl-CoA <=> Acetoacetyl-CoA. 2 Acetyl-CoA <=> CoA + Acetoacetyl-CoA (R00238, EC 2.3.1.9). Catalysed by acetyl-CoA C-acetyltransferase: G7081_00910.
(2) Acetoacetyl-CoA + Acetyl-CoA <=> (S)-3-Hydroxy-3-methylglutaryl-CoA. (S)-3-Hydroxy-3-methylglutaryl-CoA + CoA <=> Acetyl-CoA + H2O + Acetoacetyl-CoA (R01978, EC 2.3.3.10). Catalysed by hydroxymethylglutaryl-CoA synthase: G7081_00905.
(3) (S)-3-Hydroxy-3-methylglutaryl-CoA <=> (R)-Mevalonate. Reaction R02082.
(4) (R)-Mevalonate <=> (R)-5-Phosphomevalonate. ATP + (R)-Mevalonate <=> ADP + (R)-5-Phosphomevalonate (R02245, EC 2.7.1.36). Catalysed by mevalonate kinase: mvk (G7081_04950).
(5) (R)-5-Phosphomevalonate <=> (R)-5-Diphosphomevalonate. ATP + (R)-5-Phosphomevalonate <=> ADP + (R)-5-Diphosphomevalonate (R03245, EC 2.7.4.2). Catalysed by phosphomevalonate kinase: G7081_04940.
(6) (R)-5-Diphosphomevalonate <=> Isopentenyl diphosphate. ATP + (R)-5-Diphosphomevalonate <=> ADP + Orthophosphate + Isopentenyl diphosphate + CO2 (R01121, EC 4.1.1.33). Catalysed by diphosphomevalonate decarboxylase: mvaD (G7081_04945).
(7) Isopentenyl diphosphate <=> Dimethylallyl diphosphate (R01123, EC 5.3.3.2). Catalysed by isopentenyl-diphosphate Delta-isomerase: G7081_04935.

## Further reactions
  (S)-3-Hydroxy-3-methylglutaryl-CoA <=> (R)-Mevalonate. (R)-Mevalonate + CoA + 2 NAD+ <=> (S)-3-Hydroxy-3-methylglutaryl-CoA + 2 NADH + 2 H+ (R02081, EC 1.1.1.88). Catalysed by hydroxymethylglutaryl-CoA reductase: G7081_00915.
  Coproporphyrinogen III <=> Protoporphyrinogen IX. Coproporphyrinogen III + 2 S-Adenosyl-L-methionine <=> Protoporphyrinogen IX + 2 CO2 + 2 L-Methionine + 2 5'-Deoxyadenosine (R06895, EC 1.3.98.3). Catalysed by oxygen-independent coproporphyrinogen III oxidase: G7081_04690.
  Protoporphyrin <=> Heme. Protoporphyrin + Fe2+ <=> Heme + 2 H+ (R00310, EC 4.98.1.1). Catalysed by protoporphyrin/coproporphyrin ferrochelatase: hemH (G7081_05095).
  Glycine <=> L-Serine. 5,10-Methylenetetrahydrofolate + Glycine + H2O <=> Tetrahydrofolate + L-Serine (R00945, EC 2.1.2.1). Catalysed by glycine hydroxymethyltransferase: G7081_04005.
  Glycine <=> Ammonia. Glycine + Tetrahydrofolate + NAD+ <=> 5,10-Methylenetetrahydrofolate + Ammonia + CO2 + NADH + H+ (R01221, EC 1.4.1.27). Catalysed by dihydrolipoyl dehydrogenase: lpdA (G7081_07465); glycine cleavage system H protein: G7081_04035.
  Riboflavin <=> FMN. ATP + Riboflavin <=> ADP + FMN (R00549, EC 2.7.1.26). Catalysed by riboflavin kinase / FMN adenylyltransferase: ribF (G7081_04685).
  FMN <=> FAD. ATP + FMN <=> Diphosphate + FAD (R00161, EC 2.7.7.2). Catalysed by riboflavin kinase / FMN adenylyltransferase: ribF.
  1,4-Dihydroxy-2-naphthoate + all-trans-Polyprenyl diphosphate <=> Demethylmenaquinol. all-trans-Polyprenyl diphosphate + 1,4-Dihydroxy-2-naphthoate <=> Demethylmenaquinol + Diphosphate + CO2 (R10757, EC 2.5.1.74). Catalysed by 1,4-dihydroxy-2-naphthoate polyprenyltransferase: G7081_00900, G7081_02415, G7081_05295.
  D-Fructose 6-phosphate <=> D-Mannose 6-phosphate. D-Mannose 6-phosphate <=> D-Fructose 6-phosphate (R00772, EC 5.3.1.8). Catalysed by mannose-6-phosphate isomerase: manA (G7081_00555).
  4-(Cytidine 5'-diphospho)-2-C-methyl-D-erythritol <=> 2-Phospho-4-(cytidine 5'-diphospho)-2-C-methyl-D-erythritol. 4-(Cytidine 5'-diphospho)-2-C-methyl-D-erythritol + ATP <=> 2-Phospho-4-(cytidine 5'-diphospho)-2-C-methyl-D-erythritol + ADP (R05634, EC 2.7.1.148). Catalysed by 4-diphosphocytidyl-2-C-methyl-D-erythritol kinase: G7081_01785.
  2-Phospho-4-(cytidine 5'-diphospho)-2-C-methyl-D-erythritol <=> 2-C-Methyl-D-erythritol 2,4-cyclodiphosphate. 2-Phospho-4-(cytidine 5'-diphospho)-2-C-methyl-D-erythritol <=> 2-C-Methyl-D-erythritol 2,4-cyclodiphosphate + CMP (R05637, EC 4.6.1.12). Catalysed by 2-C-methyl-D-erythritol 2,4-cyclodiphosphate synthase: G7081_03065.
  Anthraniloyl-CoA <=> 2-Methylquinolin-4-ol. Anthraniloyl-CoA + 2 Malonyl-CoA <=> 2-Methylquinolin-4-ol + 3 CO2 + 3 CoA (R12049, EC 2.3.1.-). Catalysed by acyl carrier protein: acpP (G7081_03245).
  L-Methionine <=> S-Adenosyl-L-methionine. Orthophosphate + Diphosphate + S-Adenosyl-L-methionine <=> ATP + L-Methionine + H2O (R00177, EC 2.5.1.6). Catalysed by S-adenosylmethionine synthetase: G7081_02730.
  Ammonia <=> L-Glutamine. ATP + L-Glutamate + Ammonia <=> ADP + Orthophosphate + L-Glutamine (R00253, EC 6.3.1.2). Catalysed by glutamine synthetase: glnA (G7081_07360).
  N-(5-Phospho-D-ribosyl)anthranilate <=> 1-(2-Carboxyphenylamino)-1-deoxy-D-ribulose 5-phosphate (R03509, EC 5.3.1.24). Catalysed by phosphoribosylanthranilate isomerase: G7081_06900.
  Chorismate <=> Prephenate (R01715, EC 5.4.99.5). Catalysed by chorismate mutase: G7081_02525.
  L-Glutamate + L-Cysteine => gamma-L-Glutamyl-L-cysteine. ATP + L-Glutamate + L-Cysteine <=> ADP + Orthophosphate + gamma-L-Glutamyl-L-cysteine (R00894, EC 6.3.2.2). Catalysed by glutamate---cysteine ligase: gshAB (G7081_03310).
  trans,trans-Farnesyl diphosphate <=> di-trans,poly-cis-Undecaprenyl diphosphate. trans,trans-Farnesyl diphosphate + 8 Isopentenyl diphosphate <=> di-trans,poly-cis-Undecaprenyl diphosphate + 8 Diphosphate (R06447, EC 2.5.1.31). Catalysed by undecaprenyl diphosphate synthase: G7081_04620.
  Acetaldehyde <=> Acetate. Acetaldehyde + NAD+ + H2O <=> Acetate + NADH + H+ (R00710, EC 1.2.1.3). Catalysed by aldehyde dehydrogenase (NAD+): G7081_02965.
  Phosphoenolpyruvate + Glycerone <=> Pyruvate + Glycerone phosphate (R01012, EC 2.7.1.121). Catalysed by phosphoenolpyruvate---glycerone phosphotransferase subunit DhaK: dhaK (G7081_03335).
  Pyruvate <=> Phosphoenolpyruvate. ATP + Pyruvate <=> ADP + Phosphoenolpyruvate (R00200, EC 2.7.1.40). Catalysed by pyruvate kinase: pyk (G7081_05500).
  Pyruvate <=> Acetyl-CoA. Pyruvate + CoA + NAD+ <=> Acetyl-CoA + CO2 + NADH + H+ (R00209, EC 1.2.1.104). Catalysed by pyruvate dehydrogenase E1 component subunit alpha: pdhA (G7081_07480); pyruvate dehydrogenase E1 component subunit beta: G7081_07475; dihydrolipoyl dehydrogenase: lpdA; pyruvate dehydrogenase E2 component (dihydrolipoyllysine-residue acetyltransferase): G7081_07470.
  Pyruvate <=> Acetyl-CoA. 2 Reduced ferredoxin + Acetyl-CoA + CO2 + 2 H+ <=> 2 Oxidized ferredoxin + Pyruvate + CoA (R01196, EC 1.2.7.1). Catalysed by pyruvate-ferredoxin/flavodoxin oxidoreductase: nifJ (G7081_04545).
  Dimethylallyl diphosphate <=> tRNA containing 6-isopentenyladenosine. Dimethylallyl diphosphate + tRNA adenine <=> Diphosphate + tRNA containing 6-isopentenyladenosine (R01122, EC 2.5.1.75). Catalysed by tRNA dimethylallyltransferase: miaA (G7081_07375).
  2-Oxoglutarate <=> Succinyl-CoA. 2-Oxoglutarate + CoA + NAD+ <=> Succinyl-CoA + CO2 + NADH + H+ (R08549, EC 1.2.1.105). Catalysed by dihydrolipoyl dehydrogenase: lpdA.
  3-Phospho-D-glycerate <=> 3-Phospho-D-glyceroyl phosphate. ATP + 3-Phospho-D-glycerate <=> ADP + 3-Phospho-D-glyceroyl phosphate (R01512, EC 2.7.2.3). Catalysed by phosphoglycerate kinase: G7081_06285.
  L-Serine <=> Pyruvate. L-Serine <=> Pyruvate + Ammonia (R00220, EC 4.3.1.17, 4.3.1.19). Catalysed by L-serine dehydratase: sdaAA (G7081_02815), sdaAB (G7081_02820); threonine dehydratase: tdcB (G7081_03650).
  L-Cystathionine <=> L-Homocysteine. L-Cystathionine + H2O <=> L-Homocysteine + Ammonia + Pyruvate (R01286, EC 4.4.1.13). Catalysed by cysteine-S-conjugate beta-lyase: G7081_03285; cysteine-S-conjugate beta-lyase: G7081_03475.
  2-Phospho-D-glycerate <=> Phosphoenolpyruvate. 2-Phospho-D-glycerate <=> Phosphoenolpyruvate + H2O (R00658, EC 4.2.1.11). Catalysed by enolase 1/2/3: eno (G7081_06270).
  2-Phospho-D-glycerate <=> 3-Phospho-D-glycerate (R01518, EC 5.4.2.11, 5.4.2.12). Catalysed by 2,3-bisphosphoglycerate-dependent phosphoglycerate mutase: gpmA (G7081_02055); 2,3-bisphosphoglycerate-independent phosphoglycerate mutase: G7081_06275.
  L-Proline <=> (S)-1-Pyrroline-5-carboxylate. L-Proline + NAD+ <=> (S)-1-Pyrroline-5-carboxylate + NADH + H+ (R01248, EC 1.5.1.2). Catalysed by pyrroline-5-carboxylate reductase: proC (G7081_00590).
  L-Proline <=> (S)-1-Pyrroline-5-carboxylate. L-Proline + NADP+ <=> (S)-1-Pyrroline-5-carboxylate + NADPH + H+ (R01251, EC 1.5.1.2). Catalysed by pyrroline-5-carboxylate reductase: proC.
  ATP + Glycerol <=> ADP + sn-Glycerol 3-phosphate (R00847, EC 2.7.1.30). Catalysed by glycerol kinase: glpK (G7081_05400).
  Links Glycerol and Glycerone. Glycerol + NAD+ <=> Glycerone + NADH + H+ (R01034, EC 1.1.1.6). Catalysed by glycerol dehydrogenase: G7081_03350.
  Links D-Glyceraldehyde and D-Glycerate. D-Glyceraldehyde + NAD+ + H2O <=> D-Glycerate + NADH + H+ (R01752, EC 1.2.1.3). Catalysed by aldehyde dehydrogenase (NAD+): G7081_02965.
  CDP-diacylglycerol <=> Phosphatidylserine. CDP-diacylglycerol + L-Serine <=> CMP + Phosphatidylserine (R01800, EC 2.7.8.8). Catalysed by CDP-diacylglycerol---serine O-phosphatidyltransferase: pssA (G7081_06360).
  Phosphatidylserine <=> Phosphatidylethanolamine. Phosphatidylserine <=> Phosphatidylethanolamine + CO2 (R02055, EC 4.1.1.65). Catalysed by phosphatidylserine decarboxylase: psd (G7081_06355).
  Phosphatidate <=> CDP-diacylglycerol. CTP + Phosphatidate <=> Diphosphate + CDP-diacylglycerol (R01799, EC 2.7.7.41). Catalysed by phosphatidate cytidylyltransferase: G7081_04625.
  Phosphatidate <=> 1-Acyl-sn-glycerol 3-phosphate. Phosphatidate + CoA <=> 1-Acyl-sn-glycerol 3-phosphate + Acyl-CoA (R02241, EC 2.3.1.51). Catalysed by 1-acyl-sn-glycerol-3-phosphate acyltransferase: G7081_03010.
  1,2-Diacyl-sn-glycerol <=> Phosphatidate. ATP + 1,2-Diacyl-sn-glycerol <=> ADP + Phosphatidate (R02240, EC 2.7.1.107). Catalysed by diacylglycerol kinase (ATP): G7081_03825.
  sn-Glycerol 3-phosphate <=> Glycerone phosphate. sn-Glycerol 3-phosphate + NAD+ <=> Glycerone phosphate + NADH + H+ (R00842, EC 1.1.1.94). Catalysed by glycerol-3-phosphate dehydrogenase (NAD(P)+): G7081_06015.
  sn-Glycerol 3-phosphate <=> Glycerone phosphate. sn-Glycerol 3-phosphate + NADP+ <=> Glycerone phosphate + NADPH + H+ (R00844, EC 1.1.1.94). Catalysed by glycerol-3-phosphate dehydrogenase (NAD(P)+): G7081_06015.
  sn-Glycerol 3-phosphate <=> 1-Acyl-sn-glycerol 3-phosphate. Acyl phosphate + sn-Glycerol 3-phosphate <=> 1-Acyl-sn-glycerol 3-phosphate + Orthophosphate (R12241, EC 2.3.1.275). Catalysed by acyl phosphate:glycerol-3-phosphate acyltransferase: plsY (G7081_05950).
  D-Ribulose 5-phosphate <=> D-Xylulose 5-phosphate (R01529, EC 5.1.3.1). Catalysed by ribulose-phosphate 3-epimerase: G7081_03195.
  D-Fructose 6-phosphate <=> D-Fructose 1,6-bisphosphate. ATP + D-Fructose 6-phosphate <=> ADP + D-Fructose 1,6-bisphosphate (R00756, EC 2.7.1.11). Catalysed by 6-phosphofructokinase 1: pfkA (G7081_05495).
  D-Fructose 1,6-bisphosphate <=> Glycerone phosphate + D-Glyceraldehyde 3-phosphate (R01068, EC 4.1.2.13). Catalysed by fructose-bisphosphate aldolase, class II: G7081_04310.
  D-Glyceraldehyde 3-phosphate <=> Glycerone phosphate (R01015, EC 5.3.1.1). Catalysed by triosephosphate isomerase (TIM): G7081_06280.
  D-Glyceraldehyde 3-phosphate <=> 3-Phospho-D-glyceroyl phosphate. D-Glyceraldehyde 3-phosphate + Orthophosphate + NAD+ <=> 3-Phospho-D-glyceroyl phosphate + NADH + H+ (R01061, EC 1.2.1.12). Catalysed by glyceraldehyde 3-phosphate dehydrogenase (phosphorylating): gap (G7081_06290).
  D-Glyceraldehyde 3-phosphate + D-Fructose 6-phosphate <=> D-Erythrose 4-phosphate + D-Xylulose 5-phosphate. D-Fructose 6-phosphate + D-Glyceraldehyde 3-phosphate <=> D-Erythrose 4-phosphate + D-Xylulose 5-phosphate (R01067, EC 2.2.1.1). Catalysed by transketolase: tkt (G7081_05990).
  D-Glyceraldehyde 3-phosphate + Sedoheptulose 7-phosphate <=> D-Xylulose 5-phosphate + D-Ribose 5-phosphate. Sedoheptulose 7-phosphate + D-Glyceraldehyde 3-phosphate <=> D-Ribose 5-phosphate + D-Xylulose 5-phosphate (R01641, EC 2.2.1.1). Catalysed by transketolase: tkt.
  D-Ribose 5-phosphate <=> 5-Phospho-alpha-D-ribose 1-diphosphate. ATP + D-Ribose 5-phosphate <=> AMP + 5-Phospho-alpha-D-ribose 1-diphosphate (R01049, EC 2.7.6.1). Catalysed by ribose-phosphate pyrophosphokinase: G7081_01760.
  D-Ribose 5-phosphate <=> D-Ribulose 5-phosphate (R01056, EC 5.3.1.6). Catalysed by ribose 5-phosphate isomerase A: rpiA (G7081_02045).
  D-Glyceraldehyde 3-phosphate + Sedoheptulose 7-phosphate <=> D-Erythrose 4-phosphate + D-Fructose 6-phosphate. Sedoheptulose 7-phosphate + D-Glyceraldehyde 3-phosphate <=> D-Erythrose 4-phosphate + D-Fructose 6-phosphate (R08575, EC 2.2.1.2). Catalysed by transaldolase: G7081_06860.
  D-Fructose 6-phosphate <=> D-Fructose 1,6-bisphosphate. D-Fructose 1,6-bisphosphate + H2O <=> D-Fructose 6-phosphate + Orthophosphate (R00762, EC 3.1.3.11). Catalysed by fructose-1,6-bisphosphatase III: G7081_05910.
  2-Oxoadipate <=> Glutaryl-CoA. 2-Oxoadipate + CoA + NAD+ <=> Glutaryl-CoA + CO2 + NADH + H+ (R01933, EC 1.2.1.-). Catalysed by dihydrolipoyl dehydrogenase: lpdA.
  (S)-Malate <=> Fumarate. (S)-Malate <=> Fumarate + H2O (R01082, EC 4.2.1.2). Catalysed by fumarate hydratase, class II: G7081_03280.
  D-Glucose 1-phosphate <=> alpha-D-Glucose 6-phosphate (R00959, EC 5.4.2.2). Catalysed by phosphoglucomutase: G7081_03575.
  alpha-D-Glucose 6-phosphate <=> beta-D-Glucose 6-phosphate (R02739, EC 5.3.1.9). Catalysed by glucose-6-phosphate isomerase: G7081_03865.
  beta-D-Glucose 6-phosphate <=> D-Glucono-1,5-lactone 6-phosphate. beta-D-Glucose 6-phosphate + NADP+ <=> D-Glucono-1,5-lactone 6-phosphate + NADPH + H+ (R02736, EC 1.1.1.363, 1.1.1.49). Catalysed by glucose-6-phosphate 1-dehydrogenase: G7081_07570.
  D-Glucono-1,5-lactone 6-phosphate <=> 6-Phospho-D-gluconate. D-Glucono-1,5-lactone 6-phosphate + H2O <=> 6-Phospho-D-gluconate (R02035, EC 3.1.1.31). Catalysed by 6-phosphogluconolactonase: G7081_04325.
  6-Phospho-D-gluconate <=> D-Ribulose 5-phosphate. 6-Phospho-D-gluconate + NADP+ <=> D-Ribulose 5-phosphate + CO2 + NADPH + H+ (R01528, EC 1.1.1.44). Catalysed by 6-phosphogluconate dehydrogenase: gndA (G7081_04825).
  6-Phospho-D-gluconate <=> D-Ribulose 5-phosphate. 6-Phospho-D-gluconate + NAD+ <=> D-Ribulose 5-phosphate + CO2 + NADH + H+ (R10221, EC 1.1.1.343). Catalysed by 6-phosphogluconate dehydrogenase: gndA.
  beta-D-Glucose 6-phosphate <=> D-Glucono-1,5-lactone 6-phosphate. beta-D-Glucose 6-phosphate + NAD+ <=> D-Glucono-1,5-lactone 6-phosphate + NADH + H+ (R10907, EC 1.1.1.363). Catalysed by glucose-6-phosphate 1-dehydrogenase: G7081_07570.
  alpha-D-Glucose 6-phosphate <=> beta-D-Fructose 6-phosphate (R02740, EC 5.3.1.9). Catalysed by glucose-6-phosphate isomerase: G7081_03865.
  alpha-D-Glucose 6-phosphate <=> D-Fructose 6-phosphate (R13199, EC 5.3.1.9). Catalysed by glucose-6-phosphate isomerase: G7081_03865.
  D-Glucose 1-phosphate <=> D-Glucose 6-phosphate (R08639, EC 5.4.2.2). Catalysed by phosphoglucomutase: G7081_03575.
  D-Glucose 6-phosphate <=> D-Fructose 6-phosphate (R00771, EC 5.3.1.9). Catalysed by glucose-6-phosphate isomerase: G7081_03865.
  L-Threonine <=> 2-Oxobutanoate. L-Threonine <=> 2-Oxobutanoate + Ammonia (R00996, EC 4.3.1.19). Catalysed by threonine dehydratase: tdcB.
  Penicillin <=> 6-Aminopenicillanate. Penicillin + H2O <=> Carboxylate + 6-Aminopenicillanate (R02170, EC 3.5.1.11). Catalysed by penicillin V amidase: G7081_00485, G7081_03595, G7081_03635.
  Fe-coproporphyrin III <=> Coproporphyrin III. Fe-coproporphyrin III + 2 H+ <=> Coproporphyrin III + Fe2+ (R11329, EC 4.99.1.9). Catalysed by protoporphyrin/coproporphyrin ferrochelatase: hemH.
  Aminofructose 6-phosphate <=> Iminoerythrose 4-phosphate. Aminofructose 6-phosphate + D-Ribose 5-phosphate <=> Iminoerythrose 4-phosphate + Sedoheptulose 7-phosphate (R06590, EC 2.2.1.1). Catalysed by transketolase: tkt.
  AMP <=> ADP. ATP + AMP <=> 2 ADP (R00127, EC 2.7.4.3). Catalysed by adenylate kinase: G7081_01910.
  IMP <=> Xanthosine 5'-phosphate. IMP + NAD+ + H2O <=> Xanthosine 5'-phosphate + NADH + H+ (R01130, EC 1.1.1.205). Catalysed by IMP dehydrogenase: guaB (G7081_02285).
  Xanthosine 5'-phosphate <=> Xanthine. Xanthosine 5'-phosphate + Diphosphate <=> Xanthine + 5-Phospho-alpha-D-ribose 1-diphosphate (R02142, EC 2.4.2.8). Catalysed by hypoxanthine phosphoribosyltransferase: hpt (G7081_02565).
  Xanthosine <=> Xanthine. Xanthosine + Orthophosphate <=> Xanthine + alpha-D-Ribose 1-phosphate (R02297, EC 2.4.2.1). Catalysed by purine-nucleoside phosphorylase: G7081_02070; purine-nucleoside phosphorylase: deoD (G7081_02065).
  L-Asparagine <=> L-Aspartate. L-Asparagine + H2O <=> L-Aspartate + Ammonia (R00485, EC 3.5.1.1). Catalysed by L-asparaginase: G7081_07435.
  L-Asparagine <=> L-Aspartate. ATP + L-Aspartate + L-Glutamine + H2O <=> AMP + Diphosphate + L-Asparagine + L-Glutamate (R00578, EC 6.3.5.4). Catalysed by asparagine synthase (glutamine-hydrolysing): asnB (G7081_05750).
  (S)-Lactate <=> Pyruvate. (S)-Lactate + NAD+ <=> Pyruvate + NADH + H+ (R00703, EC 1.1.1.27). Catalysed by L-lactate dehydrogenase: G7081_01590.
  Ethanol <=> Acetaldehyde. Ethanol + NAD+ <=> Acetaldehyde + NADH + H+ (R00754, EC 1.1.1.1). Catalysed by acetaldehyde dehydrogenase / alcohol dehydrogenase: adhE (G7081_01665); alcohol dehydrogenase, propanol-preferring: adhP (G7081_05300).
  Apo-[acyl-carrier protein] <=> Acyl-carrier protein. CoA + Apo-[acyl-carrier protein] <=> Adenosine 3',5'-bisphosphate + Acyl-carrier protein (R01625, EC 2.7.8.7). Catalysed by holo-[acyl-carrier protein] synthase: G7081_03130.
  Aminoimidazole ribotide <=> 5-Carboxyamino-1-(5-phospho-D-ribosyl)imidazole. ATP + Aminoimidazole ribotide + HCO3- <=> ADP + Orthophosphate + 5-Carboxyamino-1-(5-phospho-D-ribosyl)imidazole (R07404, EC 6.3.4.18). Catalysed by 5-(carboxyamino)imidazole ribonucleotide synthase: G7081_07505.
  1-(5'-Phosphoribosyl)-5-amino-4-(N-succinocarboxamide)-imidazole <=> 1-(5'-Phosphoribosyl)-5-amino-4-imidazolecarboxamide. 1-(5'-Phosphoribosyl)-5-amino-4-(N-succinocarboxamide)-imidazole <=> Fumarate + 1-(5'-Phosphoribosyl)-5-amino-4-imidazolecarboxamide (R04559, EC 4.3.2.2). Catalysed by adenylosuccinate lyase: purB (G7081_07500).
  UDP-glucose <=> D-Glucose 1-phosphate. UTP + D-Glucose 1-phosphate <=> Diphosphate + UDP-glucose (R00289, EC 2.7.7.9). Catalysed by UTP--glucose-1-phosphate uridylyltransferase: galU (G7081_03580).
  Enzyme N6-(dihydrolipoyl)lysine + NAD+ <=> Enzyme N6-(lipoyl)lysine + NADH + H+ (R07618, EC 1.8.1.4). Catalysed by dihydrolipoyl dehydrogenase: lpdA.
  Sinigrin-6-phosphate + H2O <=> Allyl isothiocyanate + Sulfate + D-Glucose 6-phosphate (R13792, EC 3.2.1.86). Catalysed by 6-phospho-beta-glucosidase: G7081_00180, G7081_06975.

## Other genes on the map
  ppdK (G7081_01565): pyruvate, phosphate dikinase [K01006; EC 2.7.9.1]
  plsX (G7081_03240): phosphate acyltransferase PlsX [K03621; EC 2.3.1.274]

This pathway is Biosynthesis of secondary metabolites - Vagococcus coleopterorum.
KEGG pathway vah01110
Class: Pathway map

## Modules complete in this genome
  C10-C20 isoprenoid biosynthesis, bacteria (M00364)
